One subsystem of SRR9274794.asm1 (Gibbons-Lab/2021_microbiome_course_data), a genome-scale metabolic model of an organism or community that the file does not name: 3 reactions and 2 genes.
The model file names no subsystems; reactions are grouped by the subsystem or pathway that their identifiers have in BiGG, VMH, KEGG or MetaCyc, so a group may be only a fragment of its pathway.

1. 3-Aminopropanoate 2-oxoglutarate aminotransferase
   2-Oxoglutarate + Beta-Alanine <-> L-Glutamate + Malonate semialdehyde  (cytosol)
   Genes: k141_71_42

2. MSADC
   H+ + Malonate semialdehyde <-> Acetaldehyde + CO2  (cytosol)

3. Aspartate 4-decarboxylase, EC 4.1.1.12
   L-Aspartate + H+ -> L-Alanine + CO2  (cytosol)
   Genes: k141_14_120
   Rhea 12621, 12622; KEGG R00397; MetaNetX MNXR96078

Genes: k141_71_42, k141_14_120

Subsystem: Alanine, aspartate and glutamate metabolism